BT (cumbof/muODE): 2-methylcitrate cycle II
Organism: an organism or community that the file does not name
4 reactions and 2 genes.

- ATP + CoA + Propionate -> H+ + AMP + PPi + Propionyl-CoA in the cytosol. Propanoate:CoA ligase (AMP-forming) (EC 6.2.1.17), encoded by CP092641_1_1648. KEGG R00925; MetaNetX MNXR106753.
- ATP + Propionate -> PPi + Propionyladenylate in the cytosol. ATP:propanoate adenylyltransferase (EC 6.2.1.17), encoded by CP092641_1_1648. KEGG R01354; MetaNetX MNXR106947.
- CoA + Propionyladenylate -> H+ + AMP + Propionyl-CoA in the cytosol. Propionyladenylate:CoA propionyltransferase (EC 6.2.1.17), encoded by CP092641_1_1648. KEGG R00926; MetaNetX MNXR106754.
- Methylisocitrate <-> H2O + cis-2-Methylaconitate in the cytosol. (2S,3R)-3-Hydroxybutane-1,2,3-tricarboxylate hydro-lyase (EC 4.2.1.99), encoded by CP092641_1_4822. KEGG R04425; MetaNetX MNXR101580.